Glycerophospholipid metabolism in Escherichia coli HM27 (part 2 of 2)
Subsystem of AGORA2 Escherichia coli HM27, a genome-scale metabolic model of Escherichia coli HM27, version 2.01. It holds 203 reactions and 79 genes.

- CDP-1,2-dianteisoheptadecanoylglycerol (14-methyl-hexadecanoyl, anteiso-C17) + L-serine -> CMP + H+ + Phosphatidylserine (14-methyl-hexadecanoyl, anteiso-C17) in the cytosol. anteisoheptadecanoyl-CDPdiacylglycerol-serine O-phosphatidyltransferase (EC 2.7.8.8), encoded by HM27_RS10980. MetaNetX MNXR28684.
- H+ + Phosphatidylserine (14-methyl-hexadecanoyl, anteiso-C17) -> CO2 + Phosphatidylethanolamine (14-methyl-hexadecanoyl, anteiso-C17) in the cytosol. anteisoheptadecanoyl-phosphatidylserine decarboxylase (EC 4.1.1.65), encoded by HM27_RS11305. MetaNetX MNXR28690.
- Glycerol 3-phosphate + H+ + fa1coa,Iso-C14:0 CoA Isotetradecanoyl-CoA -> 1-isotetradecanoyl-sn-glycerol 3-phosphate (12-methyl-tridecanoyl, iso-C14) + CoA in the cytosol. isotetradecanoyl-glycerol-3-phosphate O-acyltransferase (EC 2.3.1.15), encoded by (HM27_RS22950 or WP_001272796.1) or (HM27_RS09670 and HM27_RS09820). MetaNetX MNXR28664.
- 1-isotetradecanoyl-sn-glycerol 3-phosphate (12-methyl-tridecanoyl, iso-C14) + fa1coa,Iso-C14:0 CoA Isotetradecanoyl-CoA -> CoA + H+ + 1,2-diisotetradecanoyl-sn-glycerol 3-phosphate (12-methyl-tridecanoyl, iso-C14) in the cytosol. isotetradecanoyl-1-acylglycerol-3-phosphate O-acyltransferase (EC 2.3.1.51), encoded by HM27_RS21440 or WP_001443202.1 or WP_000965712.1. MetaNetX MNXR28673.
- CTP + H+ + 1,2-diisotetradecanoyl-sn-glycerol 3-phosphate (12-methyl-tridecanoyl, iso-C14) -> CDP-1,2-diisotetradecanoylglycerol (12-methyl-tridecanoyl, iso-C14) + Diphosphate in the cytosol. isotetradecanoyl-phosphatidate cytidylyltransferase (EC 2.7.7.41), encoded by HM27_RS15690 or WP_000922441.1 or HM27_RS19955. MetaNetX MNXR80503.
- CDP-1,2-diisotetradecanoylglycerol (12-methyl-tridecanoyl, iso-C14) + Glycerol 3-phosphate -> CMP + H+ + Phosphatidylglycerophosphate (12-methyltridecanoyl, iso-C14) in the cytosol. isotetradecanoyl-CDPdiacylglycerolsn-glycerol-3-phosphate 3-phosphatidyltransferase (EC 2.7.8.5), encoded by HM27_RS24975 or HM27_RS15695 or WP_001160187.1. MetaNetX MNXR28718.
- H2O + Phosphatidylglycerophosphate (12-methyltridecanoyl, iso-C14) -> Phosphatidylglycerol (12-methyltridecanoyl, iso-C14) + phosphate in the cytosol. isotetradecanoyl-Phosphatidylglycerophosphate phosphohydrolase (EC 3.1.3.27), encoded by (HM27_RS20185 or WP_000154049.1) or (HM27_RS21865 or WP_001256553.1). MetaNetX MNXR28724.
- CDP-1,2-diisotetradecanoylglycerol (12-methyl-tridecanoyl, iso-C14) + L-serine -> CMP + H+ + Phosphatidylserine (12-methyl-tridecanoyl, iso-C14) in the cytosol. isotetradecanoyl-CDPdiacylglycerol-serine O-phosphatidyltransferase (EC 2.7.8.8), encoded by HM27_RS10980. MetaNetX MNXR28685.
- H+ + Phosphatidylserine (12-methyl-tridecanoyl, iso-C14) -> CO2 + Phosphatidylethanolamine (12-methyl-tridecanoyl, iso-C14) in the cytosol. isotetradecanoyl-phosphatidylserine decarboxylase (EC 4.1.1.65), encoded by HM27_RS11305. MetaNetX MNXR28691.
- Glycerol 3-phosphate + H+ + fa3coa,Iso-C15:0 CoA Isopentadecanoyl-CoA -> 1-isopentadecanoyl-sn-glycerol 3-phosphate (13-methyl-tetradecanoyl, iso-C15) + CoA in the cytosol. isopentadecanoyl-glycerol-3-phosphate O-acyltransferase (EC 2.3.1.15), encoded by (WP_001272796.1 or HM27_RS22950) or (HM27_RS09820 and HM27_RS09670). MetaNetX MNXR28665.
- 1-isopentadecanoyl-sn-glycerol 3-phosphate (13-methyl-tetradecanoyl, iso-C15) + fa3coa,Iso-C15:0 CoA Isopentadecanoyl-CoA -> CoA + H+ + 1,2-diisopentadecanoyl-sn-glycerol 3-phosphate (13-methyl-tetradecanoyl, iso-C15) in the cytosol. isopentadecanoyl-1-acylglycerol-3-phosphate O-acyltransferase (EC 2.3.1.51), encoded by WP_001443202.1 or HM27_RS21440 or WP_000965712.1. MetaNetX MNXR28674.
- CTP + H+ + 1,2-diisopentadecanoyl-sn-glycerol 3-phosphate (13-methyl-tetradecanoyl, iso-C15) -> CDP-1,2-diisopentadecanoylglycerol (13-methyl-tetradecanoyl, iso-C15) + Diphosphate in the cytosol. isopentadecanoyl-phosphatidate cytidylyltransferase (EC 2.7.7.41), encoded by HM27_RS19955 or WP_000922441.1 or HM27_RS15690. MetaNetX MNXR80504.
- CDP-1,2-diisopentadecanoylglycerol (13-methyl-tetradecanoyl, iso-C15) + Glycerol 3-phosphate -> CMP + H+ + Phosphatidylglycerophosphate (13-methyltetradecanoyl, iso-C15) in the cytosol. isopentadecanoyl-CDPdiacylglycerolsn-glycerol-3-phosphate 3-phosphatidyltransferase (EC 2.7.8.5), encoded by WP_001160187.1 or HM27_RS24975 or HM27_RS15695. MetaNetX MNXR28719.
- H2O + Phosphatidylglycerophosphate (13-methyltetradecanoyl, iso-C15) -> Phosphatidylglycerol (13-methyltetradecanoyl, iso-C15) + phosphate in the cytosol. isopentadecanoyl-Phosphatidylglycerophosphate phosphohydrolase (EC 3.1.3.27), encoded by (HM27_RS20185 or WP_000154049.1) or (HM27_RS21865 or WP_001256553.1). MetaNetX MNXR28725.
- CDP-1,2-diisopentadecanoylglycerol (13-methyl-tetradecanoyl, iso-C15) + L-serine -> CMP + H+ + Phosphatidylserine (13-methyl-tetradecanoyl, iso-C15) in the cytosol. isopentadecanoyl-CDPdiacylglycerol-serine O-phosphatidyltransferase (EC 2.7.8.8), encoded by HM27_RS10980. MetaNetX MNXR28686.
- H+ + Phosphatidylserine (13-methyl-tetradecanoyl, iso-C15) -> CO2 + Phosphatidylethanolamine (13-methyl-tetradecanoyl, iso-C15) in the cytosol. isopentadecanoyl-phosphatidylserine decarboxylase (EC 4.1.1.65), encoded by HM27_RS11305. MetaNetX MNXR28692.
- Glycerol 3-phosphate + H+ + fa6coa,Iso-C16:0 CoA Isohexadecanoyl-CoA -> 1-isohexadecanoyl-sn-glycerol 3-phosphate (14-methyl-pentadecanoyl, iso-C16) + CoA in the cytosol. isohexadecanoyl-glycerol-3-phosphate O-acyltransferase (EC 2.3.1.15), encoded by (HM27_RS22950 or WP_001272796.1) or (HM27_RS09820 and HM27_RS09670). MetaNetX MNXR28667.
- 1-isohexadecanoyl-sn-glycerol 3-phosphate (14-methyl-pentadecanoyl, iso-C16) + fa6coa,Iso-C16:0 CoA Isohexadecanoyl-CoA -> CoA + H+ + 1,2-diisohexadecanoyl-sn-glycerol 3-phosphate (14-methyl-pentadecanoyl, iso-C16) in the cytosol. isohexadecanoyl-1-acylglycerol-3-phosphate O-acyltransferase (EC 2.3.1.51), encoded by WP_001443202.1 or HM27_RS21440 or WP_000965712.1. MetaNetX MNXR28676.
- CTP + H+ + 1,2-diisohexadecanoyl-sn-glycerol 3-phosphate (14-methyl-pentadecanoyl, iso-C16) -> CDP-1,2-diisohexadecanoylglycerol (14-methyl-pentadecanoyl, iso-C16) + Diphosphate in the cytosol. isohexadecanoyl-phosphatidate cytidylyltransferase (EC 2.7.7.41), encoded by WP_000922441.1 or HM27_RS19955 or HM27_RS15690. MetaNetX MNXR80506.
- CDP-1,2-diisohexadecanoylglycerol (14-methyl-pentadecanoyl, iso-C16) + Glycerol 3-phosphate -> CMP + H+ + Phosphatidylglycerophosphate (14-methylpentadecanoyl, iso-C16) in the cytosol. isohexadecanoyl-CDPdiacylglycerolsn-glycerol-3-phosphate 3-phosphatidyltransferase (EC 2.7.8.5), encoded by HM27_RS24975 or HM27_RS15695 or WP_001160187.1. MetaNetX MNXR28721.
- H2O + Phosphatidylglycerophosphate (14-methylpentadecanoyl, iso-C16) -> Phosphatidylglycerol (14-methylpentadecanoyl, iso-C16) + phosphate in the cytosol. isohexadecanoyl-Phosphatidylglycerophosphate phosphohydrolase (EC 3.1.3.27), encoded by (WP_000154049.1 or HM27_RS20185) or (HM27_RS21865 or WP_001256553.1). MetaNetX MNXR28727.
- CDP-1,2-diisohexadecanoylglycerol (14-methyl-pentadecanoyl, iso-C16) + L-serine -> CMP + H+ + Phosphatidylserine (14-methyl-pentadecanoyl, iso-C16) in the cytosol. isohexadecanoyl-CDPdiacylglycerol-serine O-phosphatidyltransferase (EC 2.7.8.8), encoded by HM27_RS10980. MetaNetX MNXR28688.
- H+ + Phosphatidylserine (14-methyl-pentadecanoyl, iso-C16) -> CO2 + Phosphatidylethanolamine (14-methyl-pentadecanoyl, iso-C16) in the cytosol. isohexadecanoyl-phosphatidylserine decarboxylase (EC 4.1.1.65), encoded by HM27_RS11305. MetaNetX MNXR28694.
- Glycerol 3-phosphate + fa11coa, Iso-C17:0 CoA Isoheptadecanoyl-CoA -> 1-isoheptadecanoyl-sn-glycerol 3-phosphate (15-methyl-hexadecanoyl, iso-C17) + CoA in the cytosol. isoheptadecanoyl-glycerol-3-phosphate O-acyltransferase (EC 2.3.1.15), encoded by (HM27_RS22950 or WP_001272796.1) or (HM27_RS09820 and HM27_RS09670). MetaNetX MNXR28662.
- 1-isoheptadecanoyl-sn-glycerol 3-phosphate (15-methyl-hexadecanoyl, iso-C17) + fa11coa, Iso-C17:0 CoA Isoheptadecanoyl-CoA -> CoA + 1,2-diisoheptadecanoyl-sn-glycerol 3-phosphate (15-methyl-hexadecanoyl, iso-C17) in the cytosol. isoheptadecanoyl-1-acylglycerol-3-phosphate O-acyltransferase (EC 2.3.1.51), encoded by HM27_RS21440 or WP_001443202.1 or WP_000965712.1. MetaNetX MNXR28672.
- CTP + H+ + 1,2-diisoheptadecanoyl-sn-glycerol 3-phosphate (15-methyl-hexadecanoyl, iso-C17) -> CDP-1,2-diisoheptadecanoylglycerol (15-methyl-hexadecanoyl, iso-C17) + Diphosphate in the cytosol. isoheptadecanoyl-phosphatidate cytidylyltransferase (EC 2.7.7.41), encoded by HM27_RS19955 or WP_000922441.1 or HM27_RS15690. MetaNetX MNXR80501.
- CDP-1,2-diisoheptadecanoylglycerol (15-methyl-hexadecanoyl, iso-C17) + Glycerol 3-phosphate -> CMP + H+ + Phosphatidylglycerophosphate (15-methyl-hexadecanoyl, iso-C17) in the cytosol. isoheptadecanoyl-CDPdiacylglycerolsn-glycerol-3-phosphate 3-phosphatidyltransferase (EC 2.7.8.5), encoded by HM27_RS24975 or HM27_RS15695 or WP_001160187.1. MetaNetX MNXR28716.
- H2O + Phosphatidylglycerophosphate (15-methyl-hexadecanoyl, iso-C17) -> Phosphatidylglycerol (15-methyl-hexadecanoyl, iso-C17) + phosphate in the cytosol. isoheptadecanoyl-Phosphatidylglycerophosphate phosphohydrolase (EC 3.1.3.27), encoded by (HM27_RS20185 or WP_000154049.1) or (WP_001256553.1 or HM27_RS21865). MetaNetX MNXR28722.
- CDP-1,2-diisoheptadecanoylglycerol (15-methyl-hexadecanoyl, iso-C17) + L-serine -> CMP + H+ + Phosphatidylserine (15-methyl-hexadecanoyl, iso-C17) in the cytosol. isoheptadecanoyl-CDPdiacylglycerol-serine O-phosphatidyltransferase (EC 2.7.8.8), encoded by HM27_RS10980. MetaNetX MNXR28683.
- H+ + Phosphatidylserine (15-methyl-hexadecanoyl, iso-C17) -> CO2 + Phosphatidylethanolamine (15-methyl-hexadecanoyl, iso-C17) in the cytosol. isoheptadecanoyl-phosphatidylserine decarboxylase (EC 4.1.1.65), encoded by HM27_RS11305. MetaNetX MNXR28689.
- Glycerol 3-phosphate + NAD+ <-> Dihydroxyacetone phosphate + H+ + NADH in the cytosol. Glycerol-3-Phosphate Dehydrogenase (NAD) (EC 1.1.1.94), encoded by HM27_RS08840 or HM27_RS08840. MetaNetX MNXR2438.
- Dihydroxyacetone phosphate + H2O -> glycerone + phosphate in the cytosol. Alkaline Phosphatase (EC 3.1.3.1), encoded by (WP_000814404.1 or HM27_RS20010) or WP_000114252.1. MetaNetX MNXR662.
- Acyl coenzyme A + Dihydroxyacetone phosphate <-> 1-acylglycerone 3-phosphate(2-) + CoA + H+ in the cytosol. Acyl-CoA:glycerone-phosphate O-acyltransferase, encoded by HM27_RS12890 or WP_001122785.1.
- Glycerol 3-phosphate + NADP+ -> Dihydroxyacetone phosphate + H+ + NADPH in the cytosol. glycerol-3-phosphate dehydrogenase (NADP) (EC 1.1.1.94), encoded by HM27_RS08840 or HM27_RS08840. Rhea 11099; KEGG R00844; MetaNetX MNXR99877.
- Glycerol 3-phosphate + Ubiquinone-8 -> Dihydroxyacetone phosphate + Ubiquinol-8 in the cytosol. glycerol-3-phosphate dehydrogenase (ubiquinone-8) (EC 1.1.99.5), encoded by WP_000448159.1. MetaNetX MNXR69074.
- Glycerol 3-phosphate + Menaquinone 8 -> Dihydroxyacetone phosphate + Menaquinol 8 in the cytosol. glycerol-3-phosphate dehydrogenase (menaquinone-8) (EC 1.1.99.5), encoded by HM27_RS01275 or ((WP_001209949.1 or HM27_RS10130) and HM27_RS10125). MetaNetX MNXR26706.
- 2-Demethylmenaquinone 8 + Glycerol 3-phosphate -> 2-Demethylmenaquinol 8 + Dihydroxyacetone phosphate in the cytosol. glycerol-3-phosphate dehydrogenase (demethylmenaquinone-8) (EC 1.1.99.5), encoded by HM27_RS01275 or ((WP_001209949.1 or HM27_RS10130) and HM27_RS10125). MetaNetX MNXR69075.
- FAD + Glycerol 3-phosphate -> Dihydroxyacetone phosphate + FADH2 in the cytosol. glycerol 3 phosphate dehydrogenase FAD irreversible, encoded by (HM27_RS10130 or WP_001209949.1) or HM27_RS01275 or HM27_RS10125 or WP_000448159.1.
- CDP-1,2-ditetradecanoylglycerol + L-serine -> CMP + H+ + phosphatidylserine (ditetradecanoyl, n-C14:0) in the cytosol. Phosphatidylserine syntase (n-C14:0) (EC 2.7.8.8), encoded by HM27_RS10980. MetaNetX MNXR69813.
- H+ + phosphatidylserine (ditetradecanoyl, n-C14:0) -> CO2 + phosphatidylethanolamine (ditetradecanoyl, n-C14:0) in the cytosol. Phosphatidylserine decarboxylase (n-C14:0) (EC 4.1.1.65), encoded by HM27_RS11305. MetaNetX MNXR69802.
- N-Acyl-L-amino acid + H2O <-> R total + H+ + L-2-Amino acid in the cytosol. N-Acyl-L-amino-acid amidohydrolase, encoded by WP_001277795.1.
- 1,2-Diacyl-sn-glycerol (didodecanoyl, n-C12:0) + ATP -> ADP + H+ + 1,2-didodecanoyl-sn-glycerol 3-phosphate in the cytosol. diacylglycerol kinase (n-C12:0) (EC 2.7.1.107), encoded by HM27_RS22955 or WP_000002899.1. MetaNetX MNXR94179.
- 1,2-Diacyl-sn-glycerol (ditetradecanoyl, n-C14:0) + ATP -> ADP + H+ + 1,2-ditetradecanoyl-sn-glycerol 3-phosphate in the cytosol. diacylglycerol kinase (n-C14:0) (EC 2.7.1.107), encoded by WP_000002899.1 or HM27_RS22955. MetaNetX MNXR94180.
- 1,2-Diacyl-sn-glycerol (ditetradec-7-enoyl, n-C14:1) + ATP -> ADP + H+ + 1,2-ditetradec-7-enoyl-sn-glycerol 3-phosphate in the cytosol. diacylglycerol kinase (n-C14:1) (EC 2.7.1.107), encoded by HM27_RS22955 or WP_000002899.1. MetaNetX MNXR94181.
- 1,2-Diacyl-sn-glycerol (dihexadecanoyl, n-C16:0) + ATP -> ADP + H+ + 1,2-dihexadecanoyl-sn-glycerol 3-phosphate in the cytosol. diacylglycerol kinase (n-C16:0) (EC 2.7.1.107), encoded by WP_000002899.1 or HM27_RS22955. MetaNetX MNXR82117.
- 1,2-Diacyl-sn-glycerol (dihexadec-9-enoyl, n-C16:1) + ATP -> ADP + H+ + 1,2-dihexadec-9-enoyl-sn-glycerol 3-phosphate in the cytosol. diacylglycerol kinase (n-C16:1) (EC 2.7.1.107), encoded by WP_000002899.1 or HM27_RS22955. MetaNetX MNXR94182.
- 1,2-Diacyl-sn-glycerol (dioctadecanoyl, n-C18:0) + ATP -> ADP + H+ + 1,2-dioctadecanoyl-sn-glycerol 3-phosphate in the cytosol. diacylglycerol kinase (n-C18:0) (EC 2.7.1.107), encoded by HM27_RS22955 or WP_000002899.1. MetaNetX MNXR94183.
- 1,2-Diacyl-sn-glycerol (dioctadec-11-enoyl, n-C18:1) + ATP -> ADP + H+ + 1,2-dioctadec-11-enoyl-sn-glycerol 3-phosphate in the cytosol. diacylglycerol kinase (n-C18:1) (EC 2.7.1.107), encoded by HM27_RS22955 or WP_000002899.1. MetaNetX MNXR94184.
- (2-Aminoethyl)phosphonate + CTP + H+ -> CMP-2-aminoethylphosphonate + Diphosphate in the cytosol. Ethanolamine-Phosphate Cytidylyltransferase (EC 2.7.7.14), encoded by HM27_RS05925.
- sn-Glycero-3-phosphocholine + H2O -> Choline + Glycerol 3-phosphate + H+ in the cytosol. Glycerophosphodiester Phosphodiesterase (Glycerophosphocholine) (EC 3.1.4.2, 3.1.4.46), encoded by (WP_000779110.1 or WP_000073603.1 or HM27_RS05565) or HM27_RS10115. Rhea 16064; KEGG R01030; MetaNetX MNXR100410.
- Choline + NADP+ <-> betaine aldehyde + H+ + NADPH in the cytosol. Choline dehydrogenase (NADP), encoded by HM27_RS05750 or WP_000645188.1 or WP_001058802.1 or WP_000234743.1 or WP_001467879.1 or HM27_RS14175 or HM27_RS00870 or WP_001468551.1 or HM27_RS13125 or HM27_RS10280 or HM27_RS00490 or WP_000737365.1 or HM27_RS06710.
- cholesterol + Phosphatidylcholine -> lysophosphatidylcholine + cholesterol ester in the cytosol. Phosphatidylcholine:Sterol O-Acyltransferase (EC 2.3.1.43), encoded by WP_000638120.1 or WP_000524959.1 or HM27_RS06100. Rhea 21207; KEGG R02114.
- 2-Acyl-Sn-Glycero-3-Phosphocholine <-> lysophosphatidylcholine in the cytosol. Lysolecithin 2,3-acylmutase, encoded by HM27_RS09145 or WP_000071137.1.
- 1,2-Dianteisoheptadecanoyl-sn-glycerol + ATP -> ADP + H+ + 1,2-dianteisoheptadecanoyl-sn-glycerol 3-phosphate (14-methyl-hexadecanoyl, anteiso-C17) in the cytosol. anteisoheptadecanoyl-Diacylglycerol kinase (EC 2.7.1.107), encoded by WP_000002899.1 or HM27_RS22955. MetaNetX MNXR28711.
- 1,2-Dianteisopentadecanoyl-sn-glycerol + ATP -> ADP + H+ + 1,2-dianteisopentadecanoyl-sn-glycerol 3-phosphate (12-methyl-tetradecanoyl, anteiso-C15) in the cytosol. anteisopentadecanoyl-Diacylglycerol kinase (EC 2.7.1.107), encoded by WP_000002899.1 or HM27_RS22955. MetaNetX MNXR28714.
- 1,2-Diisoheptadecanoyl-sn-glycerol + ATP -> ADP + H+ + 1,2-diisoheptadecanoyl-sn-glycerol 3-phosphate (15-methyl-hexadecanoyl, iso-C17) in the cytosol. isoheptadecanoyl-Diacylglycerol kinase (EC 2.7.1.107), encoded by WP_000002899.1 or HM27_RS22955. MetaNetX MNXR28710.
- 1,2-Diisohexadecanoyl-sn-glycerol + ATP -> ADP + H+ + 1,2-diisohexadecanoyl-sn-glycerol 3-phosphate (14-methyl-pentadecanoyl, iso-C16) in the cytosol. isohexadecanoyl-Diacylglycerol kinase (EC 2.7.1.107), encoded by WP_000002899.1 or HM27_RS22955. MetaNetX MNXR28715.
- 1,2-Diisopentadecanoyl-sn-glycerol + ATP -> ADP + H+ + 1,2-diisopentadecanoyl-sn-glycerol 3-phosphate (13-methyl-tetradecanoyl, iso-C15) in the cytosol. isopentadecanoyl-Diacylglycerol kinase (EC 2.7.1.107), encoded by HM27_RS22955 or WP_000002899.1. MetaNetX MNXR28713.
- 1,2-Diisotetradecanoyl-sn-glycerol + ATP -> ADP + H+ + 1,2-diisotetradecanoyl-sn-glycerol 3-phosphate (12-methyl-tridecanoyl, iso-C14) in the cytosol. isotetradecanoyl-Diacylglycerol kinase (EC 2.7.1.107), encoded by HM27_RS22955 or WP_000002899.1. MetaNetX MNXR28712.
- 1-Acyl-sn-glycero-3-phosphoethanolamine (n-C12:0) + H2O -> laurate + sn-Glycero-3-phosphoethanolamine + H+ in the cytosol. Lysophospholipase L1 (2-acylglycerophosphoethanolamine, n-C12:0) (EC 3.1.1.5), encoded by HM27_RS20445 or WP_000487654.1. MetaNetX MNXR94194.
- sn-Glycero-3-phosphoethanolamine + H2O -> Ethanolamine + Glycerol 3-phosphate + H+ in the cytosol. Glycerophosphodiester phosphodiesterase (Glycerophosphoethanolamine) (EC 3.1.4.46), encoded by (WP_000779110.1 or WP_000073603.1 or HM27_RS05565) or HM27_RS10115. MetaNetX MNXR2803.
- 1-Acyl-sn-glycero-3-phosphoethanolamine (n-C14:0) + H2O -> sn-Glycero-3-phosphoethanolamine + H+ + tetradecanoate (n-C14:0) in the cytosol. Lysophospholipase L1 (2-acylglycerophosphoethanolamine, n-C14:0) (EC 3.1.1.5), encoded by WP_000487654.1 or HM27_RS20445. MetaNetX MNXR3277.
- 1-Acyl-sn-glycero-3-phosphoethanolamine (n-C14:1) + H2O -> sn-Glycero-3-phosphoethanolamine + H+ + tetradecenoate (n-C14:1) in the cytosol. Lysophospholipase L1 (2-acylglycerophosphoethanolamine, n-C14:1) (EC 3.1.1.5), encoded by WP_000487654.1 or HM27_RS20445. MetaNetX MNXR94195.
- 1-Acyl-sn-glycero-3-phosphoethanolamine (n-C16:0) + H2O -> sn-Glycero-3-phosphoethanolamine + H+ + Hexadecanoate (n-C16:0) in the cytosol. Lysophospholipase L1 (2-acylglycerophosphoethanolamine, n-C16:0) (EC 3.1.1.5), encoded by HM27_RS20445 or WP_000487654.1. MetaNetX MNXR3279.
- 1-Acyl-sn-glycero-3-phosphoethanolamine (n-C16:1) + H2O -> sn-Glycero-3-phosphoethanolamine + H+ + Hexadecenoate (n-C16:1) in the cytosol. Lysophospholipase L1 (2-acylglycerophosphoethanolamine, n-C16:1) (EC 3.1.1.5), encoded by WP_000487654.1 or HM27_RS20445. MetaNetX MNXR94196.
- 1-Acyl-sn-glycero-3-phosphoethanolamine (n-C18:0) + H2O -> sn-Glycero-3-phosphoethanolamine + H+ + octadecanoate (n-C18:0) in the cytosol. Lysophospholipase L1 (2-acylglycerophosphoethanolamine, n-C18:0) (EC 3.1.1.5), encoded by WP_000487654.1 or HM27_RS20445. MetaNetX MNXR80382.
- 1-Acyl-sn-glycero-3-phosphoethanolamine (n-C18:1) + H2O -> sn-Glycero-3-phosphoethanolamine + H+ + octadecenoate (n-C18:1) in the cytosol. Lysophospholipase L1 (2-acylglycerophosphoethanolamine, n-C18:1) (EC 3.1.1.5), encoded by HM27_RS20445 or WP_000487654.1. MetaNetX MNXR80383.
- 1-Acyl-sn-glycero-3-phosphoglycerol (n-C12:0) + H2O -> laurate + Glycerophosphoglycerol + H+ in the cytosol. Lysophospholipase L1 (2-acylglycerophosphoglycerol, n-C12:0) (EC 3.1.1.5), encoded by WP_000487654.1 or HM27_RS20445. MetaNetX MNXR94197.
- Glycerophosphoglycerol + H2O -> Glycerol 3-phosphate + Glycerol + H+ in the cytosol. Glycerophosphodiester phosphodiesterase (Glycerophosphoglycerol) (EC 3.1.4.46), encoded by (HM27_RS05565 or WP_000779110.1 or WP_000073603.1) or HM27_RS10115. MetaNetX MNXR69183.
- 1-Acyl-sn-glycero-3-phosphoglycerol (n-C14:0) + H2O -> Glycerophosphoglycerol + H+ + tetradecanoate (n-C14:0) in the cytosol. Lysophospholipase L1 (2-acylglycerophosphoglycerol, n-C14:0) (EC 3.1.1.5), encoded by WP_000487654.1 or HM27_RS20445. MetaNetX MNXR94198.
- 1-Acyl-sn-glycero-3-phosphoglycerol (n-C14:1) + H2O -> Glycerophosphoglycerol + H+ + tetradecenoate (n-C14:1) in the cytosol. Lysophospholipase L1 (2-acylglycerophosphoglycerol, n-C14:1) (EC 3.1.1.5), encoded by HM27_RS20445 or WP_000487654.1. MetaNetX MNXR94199.
- 1-Acyl-sn-glycero-3-phosphoglycerol (n-C16:0) + H2O -> Glycerophosphoglycerol + H+ + Hexadecanoate (n-C16:0) in the cytosol. Lysophospholipase L1 (2-acylglycerophosphoglycerol, n-C16:0) (EC 3.1.1.5), encoded by WP_000487654.1 or HM27_RS20445. MetaNetX MNXR94200.
- 1-Acyl-sn-glycero-3-phosphoglycerol (n-C16:1) + H2O -> Glycerophosphoglycerol + H+ + Hexadecenoate (n-C16:1) in the cytosol. Lysophospholipase L1 (2-acylglycerophosphoglycerol, n-C16:1) (EC 3.1.1.5), encoded by HM27_RS20445 or WP_000487654.1. MetaNetX MNXR94201.
- 1-Acyl-sn-glycero-3-phosphoglycerol (n-C18:0) + H2O -> Glycerophosphoglycerol + H+ + octadecanoate (n-C18:0) in the cytosol. Lysophospholipase L1 (2-acylglycerophosphoglycerol, n-C18:0) (EC 3.1.1.5), encoded by WP_000487654.1 or HM27_RS20445. MetaNetX MNXR94202.
- 1-Acyl-sn-glycero-3-phosphoglycerol (n-C18:1) + H2O -> Glycerophosphoglycerol + H+ + octadecenoate (n-C18:1) in the cytosol. Lysophospholipase L1 (2-acylglycerophosphoglycerol, n-C18:1) (EC 3.1.1.5), encoded by HM27_RS20445 or WP_000487654.1. MetaNetX MNXR69346.
- 2-dodecanoyl-sn-glycerol 3-phosphate + H2O -> laurate + Glycerol 3-phosphate + 2 H+ in the cytosol. Lysophospholipase L2 (2-acylglycerophosphotidate, n-C12:0) (EC 3.1.1.5), encoded by HM27_RS20445 or WP_000487654.1. MetaNetX MNXR69347.
- 2-tetradecanoyl-sn-glycerol 3-phosphate + H2O -> Glycerol 3-phosphate + 2 H+ + tetradecanoate (n-C14:0) in the cytosol. Lysophospholipase L2 (2-acylglycerophosphotidate, n-C14:0) (EC 3.1.1.5), encoded by HM27_RS20445 or WP_000487654.1. MetaNetX MNXR69348.
- 2-tetradec-7-enoyl-sn-glycerol 3-phosphate + H2O -> Glycerol 3-phosphate + 2 H+ + tetradecenoate (n-C14:1) in the cytosol. Lysophospholipase L2 (2-acylglycerophosphotidate, n-C14:1) (EC 3.1.1.5), encoded by HM27_RS20445 or WP_000487654.1. MetaNetX MNXR69349.
- 2-hexadecanoyl-sn-glycerol 3-phosphate + H2O -> Glycerol 3-phosphate + 2 H+ + Hexadecanoate (n-C16:0) in the cytosol. Lysophospholipase L2 (2-acylglycerophosphotidate, n-C16:0) (EC 3.1.1.5), encoded by HM27_RS20445 or WP_000487654.1. MetaNetX MNXR83224.
- 2-hexadec-9-enoyl-sn-glycerol 3-phosphate + H2O -> Glycerol 3-phosphate + 2 H+ + Hexadecenoate (n-C16:1) in the cytosol. Lysophospholipase L2 (2-acylglycerophosphotidate, n-C16:1) (EC 3.1.1.5), encoded by WP_000487654.1 or HM27_RS20445. MetaNetX MNXR80385.
- 2-octadecanoyl-sn-glycerol 3-phosphate + H2O -> Glycerol 3-phosphate + 2 H+ + octadecanoate (n-C18:0) in the cytosol. Lysophospholipase L2 (2-acylglycerophosphotidate, n-C18:0) (EC 3.1.1.5), encoded by HM27_RS20445 or WP_000487654.1. MetaNetX MNXR83225.
- 2-octadec-11-enoyl-sn-glycerol 3-phosphate + H2O -> Glycerol 3-phosphate + 2 H+ + octadecenoate (n-C18:1) in the cytosol. Lysophospholipase L2 (2-acylglycerophosphotidate, n-C18:1) (EC 3.1.1.5), encoded by WP_000487654.1 or HM27_RS20445. MetaNetX MNXR69352.
- 2-Acyl-sn-glycero-3-phosphoethanolamine (n-C12:0) + H2O -> laurate + sn-Glycero-3-phosphoethanolamine + H+ in the cytosol. Lysophospholipase L2 (2-acylglycerophosphoethanolamine, n-C12:0) (EC 3.1.1.5), encoded by WP_000487654.1 or HM27_RS20445. MetaNetX MNXR94217.
- 2-Acyl-sn-glycero-3-phosphoethanolamine (n-C14:0) + H2O -> sn-Glycero-3-phosphoethanolamine + H+ + tetradecanoate (n-C14:0) in the cytosol. Lysophospholipase L2 (2-acylglycerophosphoethanolamine, n-C14:0) (EC 3.1.1.5), encoded by WP_000487654.1 or HM27_RS20445. MetaNetX MNXR3312.
- 2-Acyl-sn-glycero-3-phosphoethanolamine (n-C14:1) + H2O -> sn-Glycero-3-phosphoethanolamine + H+ + tetradecenoate (n-C14:1) in the cytosol. Lysophospholipase L2 (2-acylglycerophosphoethanolamine, n-C14:1) (EC 3.1.1.5), encoded by HM27_RS20445 or WP_000487654.1. MetaNetX MNXR94218.
- 2-Acyl-sn-glycero-3-phosphoethanolamine (n-C16:0) + H2O -> sn-Glycero-3-phosphoethanolamine + H+ + Hexadecanoate (n-C16:0) in the cytosol. Lysophospholipase L2 (2-acylglycerophosphoethanolamine, n-C16:0) (EC 3.1.1.5), encoded by HM27_RS20445 or WP_000487654.1. MetaNetX MNXR69370.
- 2-Acyl-sn-glycero-3-phosphoethanolamine (n-C16:1) + H2O -> sn-Glycero-3-phosphoethanolamine + H+ + Hexadecenoate (n-C16:1) in the cytosol. Lysophospholipase L2 (2-acylglycerophosphoethanolamine, n-C16:1) (EC 3.1.1.5), encoded by WP_000487654.1 or HM27_RS20445. MetaNetX MNXR94219.
- 2-Acyl-sn-glycero-3-phosphoethanolamine (n-C18:0) + H2O -> sn-Glycero-3-phosphoethanolamine + H+ + octadecanoate (n-C18:0) in the cytosol. Lysophospholipase L2 (2-acylglycerophosphoethanolamine, n-C18:0) (EC 3.1.1.5), encoded by WP_000487654.1 or HM27_RS20445. MetaNetX MNXR69371.
- 2-Acyl-sn-glycero-3-phosphoethanolamine (n-C18:1) + H2O -> sn-Glycero-3-phosphoethanolamine + H+ + octadecenoate (n-C18:1) in the cytosol. Lysophospholipase L2 (2-acylglycerophosphoethanolamine, n-C18:1) (EC 3.1.1.5), encoded by HM27_RS20445 or WP_000487654.1. MetaNetX MNXR94220.
- 2-Acyl-sn-glycero-3-phosphoglycerol (n-C12:0) + H2O -> laurate + Glycerophosphoglycerol + H+ in the cytosol. Lysophospholipase L2 (2-acylglycerophosphoglycerol, n-C12:0) (EC 3.1.1.5), encoded by HM27_RS20445 or WP_000487654.1. MetaNetX MNXR94221.
- 2-Acyl-sn-glycero-3-phosphoglycerol (n-C14:0) + H2O -> Glycerophosphoglycerol + H+ + tetradecanoate (n-C14:0) in the cytosol. Lysophospholipase L2 (2-acylglycerophosphoglycerol, n-C14:0) (EC 3.1.1.5), encoded by WP_000487654.1 or HM27_RS20445. MetaNetX MNXR94222.
- 2-Acyl-sn-glycero-3-phosphoglycerol (n-C14:1) + H2O -> Glycerophosphoglycerol + H+ + tetradecenoate (n-C14:1) in the cytosol. Lysophospholipase L2 (2-acylglycerophosphoglycerol, n-C14:1) (EC 3.1.1.5), encoded by HM27_RS20445 or WP_000487654.1. MetaNetX MNXR94223.
- 2-Acyl-sn-glycero-3-phosphoglycerol (n-C16:0) + H2O -> Glycerophosphoglycerol + H+ + Hexadecanoate (n-C16:0) in the cytosol. Lysophospholipase L2 (2-acylglycerophosphoglycerol, n-C16:0) (EC 3.1.1.5), encoded by HM27_RS20445 or WP_000487654.1. MetaNetX MNXR94224.
- 2-Acyl-sn-glycero-3-phosphoglycerol (n-C16:1) + H2O -> Glycerophosphoglycerol + H+ + Hexadecenoate (n-C16:1) in the cytosol. Lysophospholipase L2 (2-acylglycerophosphoglycerol, n-C16:1) (EC 3.1.1.5), encoded by WP_000487654.1 or HM27_RS20445. MetaNetX MNXR94225.
- 2-Acyl-sn-glycero-3-phosphoglycerol (n-C18:0) + H2O -> Glycerophosphoglycerol + H+ + octadecanoate (n-C18:0) in the cytosol. Lysophospholipase L2 (2-acylglycerophosphoglycerol, n-C18:0) (EC 3.1.1.5), encoded by WP_000487654.1 or HM27_RS20445. MetaNetX MNXR94226.
- 2-Acyl-sn-glycero-3-phosphoglycerol (n-C18:1) + H2O -> Glycerophosphoglycerol + H+ + octadecenoate (n-C18:1) in the cytosol. Lysophospholipase L2 (2-acylglycerophosphoglycerol, n-C18:1) (EC 3.1.1.5), encoded by WP_000487654.1 or HM27_RS20445. MetaNetX MNXR94227.
- H2O + Serine phosphoethanolamine <-> O-phosphonatoethanaminium(1-) + H+ + L-serine in the cytosol. Serine-phosphoethanolamine ethanolaminephosphohydrolase, encoded by HM27_RS11660.
- CTP + O-phosphonatoethanaminium(1-) + H+ -> CDP-ethanolamine(1-) + Diphosphate in the cytosol. Phosphoethanolamine Cytidyltransferase (EC 2.7.7.14), encoded by HM27_RS05925. Rhea 24595; KEGG R02038; MetaNetX MNXR102498.
- 1-alkyl 2-acylglycerol + CDP-ethanolamine(1-) + H+ -> 1-alkyl 2-acylglycerol 3-phosphoethanolamine + CMP + H2O in the cytosol. Alkyl Acylglycerol Phosphoethanolamine Transferase, encoded by WP_000964134.1 or HM27_RS18150.
- S-Adenosyl-L-methionine + O-phosphonatoethanaminium(1-) <-> N-methylethanolaminium phosphate(1-) + S-Adenosyl-L-homocysteine + H+ in the cytosol. S-Adenosyl-L-Methionine:Ethanolamine-Phosphate N-Methyltransferase (EC 2.1.1.103), encoded by WP_000139090.1. KEGG R02037; MetaNetX MNXR105345.
- N-methylethanolaminium phosphate(1-) + CTP + H+ <-> CDP-N-methylethanolamine + Diphosphate in the cytosol. CTP:N-methylethanolamine-phosphate cytidylyltransferase, encoded by HM27_RS03865 or WP_000246148.1.